TRANSPORT, PEROXISOMAL in an organism or community that the file does not name
Subsystem of reduced_model_S20 (LewisLabUCSD/iCHO3K), a genome-scale metabolic model of an organism or community that the file does not name. It holds 61 reactions and 28 genes.

- acetoacetate [cytosol] ⇌ acetoacetate [peroxisome]. acetoacetate intracellular transport unknown mechanism, no gene assigned.
- acetaldehyde [peroxisome] ⇌ acetaldehyde [cytosol]. acetaldehyde peroxisomal diffusion, no gene assigned.
- adp c10h12n5o10p2 [cytosol] ⇌ adp c10h12n5o10p2 [peroxisome]. ADP transporter, peroxisomal, encoded by Slc25a17.
- 1-alkyldihydroxyacetone phosphate [cytosol] ⇌ 1-alkyldihydroxyacetone phosphate [peroxisome]. alkyl glycerol phosphate transport, no gene assigned.
- 2-oxoglutarate [cytosol] ⇌ 2-oxoglutarate [peroxisome]. AKG transporter, peroxisome, no gene assigned.
- 2-oxoglutarate [cytosol] + isocitrate [peroxisome] ⇌ isocitrate [cytosol] + 2-oxoglutarate [peroxisome]. Active transport, no gene assigned.
- 2-oxoglutarate [cytosol] + isocitrate [mitochondrion] ⇌ 2-oxoglutarate [mitochondrion] + isocitrate [cytosol]. Oxoglutarate/isocitrate carrier, mitochondrial, encoded by Slc25a1.
- amp c10h12n5o7p [cytosol] ⇌ amp c10h12n5o7p [peroxisome]. AMP transporter, peroxisome, encoded by Slc25a17.
- atp c10h12n5o13p3 [cytosol] + h2o [cytosol] + arachidyl coenzyme a [cytosol] → H+ [cytosol] + phosphate [cytosol] + adp c10h12n5o10p2 [cytosol] + arachidyl coenzyme a [peroxisome]. fatty acid intracellular transport, encoded by Slc27a1 or Slc27a4 or Cd36.
- d-aspartate(1-) [peroxisome] ⇌ d-aspartate(1-) [cytosol]. D-aspartate transport, peroxisomal, no gene assigned.
- CoA [cytosol] ⇌ CoA [peroxisome]. coenzyme A transport, peroxisomal, encoded by Slc25a17.
- (5z,9e,14z)-(8xi,11r,12s)-11,12-epoxy-8-hydroxyicosa-5,9,14-trienoate [peroxisome] ⇌ (5z,9e,14z)-(8xi,11r,12s)-11,12-epoxy-8-hydroxyicosa-5,9,14-trienoate [extracellular space]. EDRxns038, encoded by Slc27a1.
- atp c10h12n5o13p3 [cytosol] + h2o [cytosol] + eicosatetranoyl coenzyme a [cytosol] → H+ [cytosol] + phosphate [cytosol] + adp c10h12n5o10p2 [cytosol] + eicosatetranoyl-coa; (8z,11z,14z,17z)-eicosatetraenoyl-coa [peroxisome]. fatty acid intracellular transport, encoded by Abcd1 and Abcd2.
- ethanol [cytosol] ⇌ ethanol [peroxisome]. ethanol reversible peroxisomal transport, no gene assigned.
- FADH2 [cytosol] ⇌ FADH2 [peroxisome]. FADH2 transporter, peroxisomal, no gene assigned.
- FAD [cytosol] ⇌ FAD [peroxisome]. FAD transporter, peroxisomal, encoded by Slc25a17.
- formyl-coa(4-) [peroxisome] ⇌ formyl-coa(4-) [cytosol]. formyl coa transport, no gene assigned.
- farnesyl diphosphate [peroxisome] ⇌ farnesyl diphosphate [endoplasmic reticulum]. lipid, flip-flop intracellular transport, no gene assigned.
- hydrogen peroxide [cytosol] ⇌ hydrogen peroxide [peroxisome]. hydrogen peroxide peroxisomal transport via diffusion, no gene assigned.
- hexacosanoyl coa n c260coa c47h82n7o17p3s [cytosol] ⇌ hexacosanoyl coa n c260coa c47h82n7o17p3s [peroxisome]. fatty acid intracellular transport, no gene assigned.
- (25r)-3alpha,7alpha,12alpha-trihydroxy-5beta-cholestan-26-oyl coenzyme a [cytosol] ⇌ 3alpha,7alpha,12alpha-trihydroxy-5beta-cholestanoyl-coa [peroxisome]. 7Alpha-Hydroxycholest-4-En-3-One 12Alpha-Hydroxylase, encoded by LOC100770995.
- atp c10h12n5o13p3 [cytosol] + h2o [cytosol] + 13z-eicosenoyl coenzyme a [cytosol] → H+ [cytosol] + phosphate [cytosol] + adp c10h12n5o10p2 [cytosol] + 13z-eicosenoyl coenzyme a [peroxisome]. HMR_3017, encoded by Idh3g or Pdzd4 or Abcd1 or Slc6a8 or Pnck or Dusp9 or Ssr4 or Srpk3 or Bcap31 or Plxnb3 or L1cam.
- 17z-hexacosenoyl coenzyme a [cytosol] → 17z-hexacosenoyl coenzyme a [peroxisome]. HMR 3023, encoded by Abcd1.
- hypoxanthine [cytosol] → hypoxanthine [peroxisome]. hypoxanthine diffusion in peroxisome, no gene assigned.
- (s)-malate(2-) [peroxisome] ⇌ (s)-malate(2-) [cytosol]. Transport reaction for malate, no gene assigned.
- NADH [cytosol] ⇌ NADH [peroxisome]. NADH transporter, peroxisome, encoded by Slc25a17.
- NAD+ [peroxisome] ⇌ NAD+ [cytosol]. transport of NAD into peroxisome, no gene assigned.
- ammonium [cytosol] ⇌ ammonium [peroxisome]. ammonia peroxisomal transport, encoded by Pxmp2 or Pex11a or LOC100771214.
- atp c10h12n5o13p3 [cytosol] + h2o [cytosol] + 9-octadecenoyl-coa; cis-9-octadecenoyl-coa [cytosol] ⇌ H+ [cytosol] + phosphate [cytosol] + adp c10h12n5o10p2 [cytosol] + 9-octadecenoyl coenzyme a [peroxisome]. fatty acid intracellular transport, no gene assigned.
- phosphate [cytosol] ⇌ phosphate [peroxisome]. Phosphate transporter, peroxisome, no gene assigned.
- pristanoyl-coa; 2,6,10,14-tetramethylpentadecanoyl-coa [peroxisome] ⇌ pristanoyl-coa; 2,6,10,14-tetramethylpentadecanoyl-coa [cytosol]. pristcoa peroxisomal transport, no gene assigned.
- rtotal c [cytosol] ⇌ rtotal [peroxisome]. fatty acid intracellular transport, no gene assigned.
- phytanoyl-coa(4-) [cytosol] ⇌ phytanoyl-coa(4-) [peroxisome]. Sterol carrier protein 2, encoded by Scp2.
- 4,8 dimethylnonanoyl-coa [cytosol] ⇌ 4,8 dimethylnonanoyl-coa [peroxisome]. Sterol carrier protein 2, encoded by Scp2.
- succinate [cytosol] ⇌ succinate [peroxisome]. succinate transporter, peroxisome, no gene assigned.
- tetracosahexaenoyl coenzyme a [cytosol] ⇌ tetracosahexaenoyl coenzyme a [peroxisome]. fatty acid intracellular transport, no gene assigned.
- tetracosapentaenoyl coenzyme a, n-3 [cytosol] ⇌ tetracosapentaenoyl coenzyme a, n-3 [peroxisome]. fatty acid intracellular transport, no gene assigned.
- tetracosapentaenoyl coenzyme a, n-6 [cytosol] ⇌ tetracosapentaenoyl coenzyme a, n-6 [peroxisome]. fatty acid intracellular transport, no gene assigned.
- tetracosatetraenoyl coenzyme a [cytosol] ⇌ tetracosatetraenoyl coenzyme a [peroxisome]. fatty acid intracellular transport, no gene assigned.
- urate c5h4n4o3 [peroxisome] → urate c5h4n4o3 [cytosol]. urate export from peroxisome, no gene assigned.
- taurine c2h7no3s [cytosol] → taurine c2h7no3s [peroxisome]. Neurotransmitter:Sodium Symporter (NSS) TCDB:2.A.22.3.3, encoded by Slc6a6.
- (r)-mevalonate; 3,5-dihydroxy-3-methylvaleric acid [cytosol] ⇌ (r)-mevalonate; 3,5-dihydroxy-3-methylvaleric acid [peroxisome]. MCT 1 Transport reaction, encoded by Slc16a1.
- dihydroxyacetone phosphate [cytosol] ⇌ dihydroxyacetone phosphate [peroxisome]. Free diffusion, no gene assigned.
- atp c10h12n5o13p3 [cytosol] + h2o [cytosol] + arachidonic acid [cytosol] → H+ [cytosol] + phosphate [cytosol] + adp c10h12n5o10p2 [cytosol] + arachidonic acid [peroxisome]. ATP-binding Cassette (ABC) TCDB:3.A.1.203.3, encoded by Abca1.
- atp c10h12n5o13p3 [cytosol] + h2o [cytosol] + linoleic coenzyme a [cytosol] → H+ [cytosol] + phosphate [cytosol] + adp c10h12n5o10p2 [cytosol] + linoleic coenzyme a [peroxisome]. ATP-binding Cassette (ABC) TCDB:3.A.1.203.3, encoded by Abcd1.
- H+ [peroxisome] + (s)-lactate [peroxisome] ⇌ H+ [cytosol] + (s)-lactate [cytosol]. Major Facilitator(MFS) TCDB:2.A.1.13.1, encoded by Slc16a1.
- atp c10h12n5o13p3 [cytosol] + h2o [cytosol] + 3alpha,7alpha,12alpha-trihydroxy-5beta-cholestanoate [cytosol] → H+ [cytosol] + phosphate [cytosol] + adp c10h12n5o10p2 [cytosol] + 3alpha,7alpha,12alpha-trihydroxy-5beta-cholestanoate [peroxisome]. ATP-binding Cassette (ABC) TCDB:3.A.1.203.1, encoded by Abcd3.
- atp c10h12n5o13p3 [cytosol] + h2o [cytosol] + 3alpha,7alpha-dihydroxy-5beta-cholestanate [cytosol] → H+ [cytosol] + phosphate [cytosol] + adp c10h12n5o10p2 [cytosol] + 3alpha,7alpha-dihydroxy-5beta-cholestanate [peroxisome]. ATP-binding Cassette (ABC) TCDB:3.A.1.203.1, encoded by Abcd3.
- 25(r)tetrahca coenzyme a [cytosol] ⇌ 25(r)tetrahca coenzyme a [peroxisome]. Transport of 25(r)tetrahca coenzyme a, peroxisomal, no gene assigned.
- 3,7,24thca coenzyme a [cytosol] ⇌ 3,7,24thca coenzyme a [peroxisome]. Transport of 3,7,24thca coenzyme a, peroxisomal, no gene assigned.
- o-alkylglycerone phosphate(2-) [cytosol] ⇌ o-alkylglycerone phosphate(2-) [peroxisome]. HMR_7596, no gene assigned.
- 5,8,11,14,17-eicosapentenoic acid [cytosol] ⇌ 5,8,11,14,17-eicosapentenoic acid [peroxisome]. HMR_2575, no gene assigned.
- butyryl carnitine [peroxisome] ⇌ butyryl carnitine [cytosol]. Transport of Bytyrylcarnitine from Peroxisomes, encoded by Slc25a20.
- butanoyl-coa + l-carnitine ⇌ CoA + butyryl carnitine in the peroxisome. Esterification of Butyrylcoa to Butyrylcarnitine for Transport, encoded by Crot.
- l-carnitine + hexanoyl-coa (n-c6:0coa) ⇌ CoA + hexanoyl carnitine in the peroxisome. Esterification of Of Hexanoylcoa for Transport into Cytosol, encoded by Crot.
- hexanoyl carnitine [peroxisome] ⇌ hexanoyl carnitine [cytosol]. Transport of Hexanoylcarnitine into Cytosol, encoded by Slc25a20.
- l-carnitine [cytosol] + propionyl-carnitine [peroxisome] → l-carnitine [peroxisome] + propionyl-carnitine [cytosol]. carnitine-propcarnitine carrier, peroxisomal, no gene assigned.
- l-carnitine [peroxisome] + Malonylcarnitine [cytosol] → l-carnitine [cytosol] + Malonylcarnitine [peroxisome]. carnitine/acyl carnitine translocase, peroxisome, no gene assigned.
- l-carnitine [cytosol] + octanoyl carnitine [peroxisome] → l-carnitine [peroxisome] + octanoyl carnitine [cytosol]. carnitine/acyl carnitine translocase, peroxisome, encoded by Crot.
- l-carnitine [cytosol] + linoleyl carnitine [peroxisome] → l-carnitine [peroxisome] + linoleyl carnitine [cytosol]. carnitine/acyl carnitine translocase, peroxisome, no gene assigned.
- l-carnitine [cytosol] + c20:4 carnitine [endoplasmic reticulum] ⇌ l-carnitine [endoplasmic reticulum] + c20:4 carnitine [cytosol]. carnitine/acyl carnitine translocase, ER, no gene assigned.